One subsystem of blankName (saracardoso/Metabolic_Models), a genome-scale metabolic model of Homo sapiens: 21 reactions and 14 genes.

1. MAR03218, EC 1.3.8.7, 1.3.8.8, 1.3.8.9, 1.3.99.-
   (13Z)-docosenoyl-CoA + FAD → FADH2 + trans,cis-2,13-docosadienoyl-CoA  (mitochondria)
   Genes: ACADVL or ACADL or ACADM or ACAD9

2. MAR03219, EC 4.2.1.17
   H2O + trans,cis-2,13-docosadienoyl-CoA → 3(S)-hydroxy-13-cis-docosenoyl-CoA  (mitochondria)
   Genes: HADHA and EHHADH and ECHS1

3. MAR03220, EC 1.1.1.35, 1.1.1.211
   3(S)-hydroxy-13-cis-docosenoyl-CoA + NAD+ → 3-oxo-13cis-docosenoyl-CoA + H+ + NADH  (mitochondria)
   Genes: HSD17B10 and HADHA and HADH

4. MAR03221, EC 2.3.1.16, 1.1.1.211
   3-oxo-13cis-docosenoyl-CoA + CoA → (11Z)-eicosenoyl-CoA + acetyl-CoA  (mitochondria)
   Genes: HADHA and HADHB and ACAA2

5. MAR03222, EC 1.3.8.7, 1.3.8.8, 1.3.8.9, 1.3.99.-
   (11Z)-eicosenoyl-CoA + FAD → FADH2 + trans,cis-2,11-eicosadienoyl-CoA  (mitochondria)
   Genes: ACADVL or ACADL or ACADM or ACAD9

6. MAR03223, EC 4.2.1.17
   H2O + trans,cis-2,11-eicosadienoyl-CoA → 3(S)-hydroxy-11-cis-eicosenoyl-CoA  (mitochondria)
   Genes: HADHA and EHHADH and ECHS1

7. MAR03224, EC 1.1.1.35, 1.1.1.211
   3(S)-hydroxy-11-cis-eicosenoyl-CoA + NAD+ → 3-oxo-11-cis-eicosenoyl-CoA + H+ + NADH  (mitochondria)
   Genes: HSD17B10 and HADHA and HADH

8. MAR03225, EC 2.3.1.16, 1.1.1.211
   3-oxo-11-cis-eicosenoyl-CoA + CoA → acetyl-CoA + oleoyl-CoA  (mitochondria)
   Genes: HADHA and HADHB and ACAA2

9. MAR03226, EC 1.3.8.7, 1.3.8.8, 1.3.8.9, 1.3.99.-
   FAD + oleoyl-CoA → FADH2 + trans,cis-octadeca-2,9-dienoyl-CoA  (mitochondria)
   Genes: ACADVL or ACADL or ACADM or ACAD9

10. MAR03227, EC 4.2.1.17
   H2O + trans,cis-octadeca-2,9-dienoyl-CoA → (S)-3-hydroxyoleyleoyl-CoA  (mitochondria)
   Genes: HADHA and EHHADH and ECHS1

11. MAR03228, EC 1.1.1.35, 1.1.1.211
   (S)-3-hydroxyoleyleoyl-CoA + NAD+ → 3-oxooleoyl-CoA + H+ + NADH  (mitochondria)
   Genes: HSD17B10 and HADHA and HADH

12. MAR03229, EC 2.3.1.16, 1.1.1.211
   3-oxooleoyl-CoA + CoA → 7-hexadecenoyl-CoA + acetyl-CoA  (mitochondria)
   Genes: HADHA and HADHB and ACAA2

13. MAR03230, EC 1.3.8.7, 1.3.8.8, 1.3.8.9, 1.3.99.-
   7-hexadecenoyl-CoA + FAD → FADH2 + trans,cis-hexadeca-2,7-dienoyl-CoA  (mitochondria)
   Genes: ACADVL or ACADL or ACADM or ACAD9
   Evidence: PMID 1047780, 8973539, 11135616

14. MAR03231, EC 4.2.1.17
   H2O + trans,cis-hexadeca-2,7-dienoyl-CoA → (S)-3-hydroxy-7-hexadecenoyl-CoA  (mitochondria)
   Genes: HADHA and EHHADH and ECHS1
   Evidence: PMID 9920399, 10407780, 9568246, 7923814

15. MAR03232, EC 1.1.1.35, 1.1.1.211
   (S)-3-hydroxy-7-hexadecenoyl-CoA + NAD+ → 3-oxo-7-hexadecenoyl-CoA + H+ + NADH  (mitochondria)
   Genes: HSD17B10 and HADHA and HADH
   Evidence: PMID 7923814, 8319713, 11427448, 9920399

16. MAR03233, EC 2.3.1.16, 1.1.1.211
   3-oxo-7-hexadecenoyl-CoA + CoA → 5-tetradecenoyl-CoA + acetyl-CoA  (mitochondria)
   Genes: HADHA and HADHB and ACAA2
   Evidence: PMID 7923814, 9920399, 9568246

17. MAR03234, EC 1.3.8.7, 1.3.8.8, 1.3.8.9, 1.3.99.-
   5-tetradecenoyl-CoA + FAD → FADH2 + trans,cis-myristo-2,5-dienoyl-CoA  (mitochondria)
   Genes: ACADVL or ACADL or ACADM or ACAD9
   Evidence: PMID 1047780, 8973539, 11135616

18. MAR03235, EC 4.2.1.17
   H2O + trans,cis-myristo-2,5-dienoyl-CoA → cis-(3S)-hydroxytetradec-5-enoyl-CoA  (mitochondria)
   Genes: HADHA and EHHADH and ECHS1
   Evidence: PMID 9568246, 7923814, 9920399, 10407780

19. MAR03236, EC 1.1.1.35, 1.1.1.211
   cis-(3S)-hydroxytetradec-5-enoyl-CoA + NAD+ → 3-oxomyrist-5-enoyl-CoA + H+ + NADH  (mitochondria)
   Genes: HSD17B10 and HADHA and HADH
   Evidence: PMID 8319713, 11427448, 9920399, 7923814

20. MAR03237, EC 2.3.1.16, 1.1.1.211
   3-oxomyrist-5-enoyl-CoA + CoA → (3Z)-dodecenoyl-CoA + acetyl-CoA  (mitochondria)
   Genes: HADHA and HADHB and ACAA2
   Evidence: PMID 9920399, 9568246, 7923814

21. MAR03239, EC 5.3.3.8, 5.3.3.-
   (2E)-dodecenoyl-CoA ⇌ (3Z)-dodecenoyl-CoA  (mitochondria)
   Genes: ECH1 or ECI1 or ECI2
   Evidence: PMID 8486162
   Rhea 23719, 23716; KEGG R04100; MetaNetX MNXR97183

Subsystem: Beta oxidation of unsaturated fatty acids (n-9) (mitochondrial)